lane122s000600_bin.4.o (franciscozorrilla/soil_auxo): Anaplerotic Reactions
Organism: an organism or community that the file does not name
7 reactions and 7 genes.
The model file names no subsystems; reactions are grouped by the subsystem or pathway that their identifiers have in BiGG, VMH, KEGG or MetaCyc, so a group may be only a fragment of its pathway.

1. Isocitrate lyase (ICL), EC 4.1.3.1
   Isocitrate -> Glyoxylate + Succinate  (cytosol)
   Genes: k141_265171_flag_1_multi_7_0000_len_5680_2

2. Malate synthase (MALS), EC 2.3.3.9
   Acetyl-CoA + Glyoxylate + H2O -> CoA + H+ + L-Malate  (cytosol)
   Genes: k141_265171_flag_1_multi_7_0000_len_5680_1

3. Malic enzyme (NADP) (ME2), EC 1.1.1.40
   L-Malate + NADP+ -> CO2 + NADPH + Pyruvate  (cytosol)
   Genes: k141_204582_flag_1_multi_5_0000_len_5777_2

4. Inorganic diphosphatase (PPA), EC 3.6.1.1
   H2O + Diphosphate -> H+ + 2 Phosphate  (cytosol)
   Genes: k141_525069_flag_1_multi_6_0000_len_8344_1 or k141_94165_flag_1_multi_5_0000_len_3718_5

5. Inorganic triphosphatase (PPA2), EC 3.6.1.25
   H2O + Inorganic triphosphate -> H+ + Phosphate + Diphosphate  (cytosol)
   Genes: k141_94165_flag_1_multi_5_0000_len_3718_5

6. Phosphoenolpyruvate carboxylase (PPC), EC 4.1.1.31
   CO2 + H2O + Phosphoenolpyruvate -> H+ + Oxaloacetate + Phosphate  (cytosol)
   Genes: k141_135577_flag_0_multi_4_0000_len_4031_2

7. Phosphoenolpyruvate carboxykinase (PPCK), EC 4.1.1.49
   ATP + Oxaloacetate -> ADP + CO2 + Phosphoenolpyruvate  (cytosol)
   Genes: k141_540396_flag_1_multi_5_0000_len_17252_18